Cardiolipin Biosynthesis CL(14:0/i-15:0/i-17:0/i-24:0) (SMP0203520)

Organism: Homo sapiens
Category: Metabolite Pathway / Metabolic

Description
Cardiolipin (CL) is an important component of the inner mitochondrial membrane where it constitutes about 20% of the total lipid composition. It is essential for the optimal function of numerous enzymes that are involved in mitochondrial energy metabolism (Wikipedia). Cardiolipin biosynthesis occurs mainly in the mitochondria, but there also exists an alternative synthesis route for CDP-diacylglycerol that takes place in the endoplasmic reticulum. This second route may supplement this pathway. All membrane-localized enzymes are coloured dark green in the image. First, dihydroxyacetone phosphate (or glycerone phosphate) from glycolysis is used by the cytosolic enzyme glycerol-3-phosphate dehydrogenase [NAD(+)] to synthesize sn-glycerol 3-phosphate. Second, the mitochondrial outer membrane enzyme glycerol-3-phosphate acyltransferase esterifies an acyl-group to the sn-1 position of sn-glycerol 3-phosphate to form 1-acyl-sn-glycerol 3-phosphate (lysophosphatidic acid or LPA). Third, the enzyme 1-acyl-sn-glycerol-3-phosphate acyltransferase converts LPA into phosphatidic acid (PA or 1,2-diacyl-sn-glycerol 3-phosphate) by esterifying an acyl-group to the sn-2 position of the glycerol backbone. PA is then transferred to the inner mitochondrial membrane to continue cardiolipin synthesis. Fourth, magnesium-dependent phosphatidate cytidylyltransferase catalyzes the conversion of PA into CDP-diacylglycerol. Fifth, CDP-diacylglycerol--glycerol-3-phosphate 3-phosphatidyltransferase synthesizes phosphatidylglycerophosphate (PGP). Sixth, phosphatidylglycerophosphatase and protein-tyrosine phosphatase dephosphorylates PGP to form phosphatidylglycerol (PG). Last, cardiolipin synthase catalyzes the synthesis of cardiolipin by transferring a phosphatidyl group from a second CDP-diacylglycerol to PG. It requires a divalent metal cation cofactor.

Reactions among these elements
1. Dihydroxyacetone phosphate + NADH => Glycerol 3-phosphate + NAD; catalyst: Glycerol-3-phosphate dehydrogenase [NAD(+)], cytoplasmic (GPD1)
2. Tetradecanoyl-CoA  + Glycerol 3-phosphate => Coenzyme A + LysoPA(14:0/0:0); catalyst: Glycerol-3-phosphate acyltransferase (GPAM), glycerol-3-phosphate acyltransferase

Proteins
Glycerol-3-phosphate dehydrogenase [NAD(+)], cytoplasmic (GPD1, P21695); 1-Acyl-sn-glycerol-3-phosphate acyltransferase epsilon (AGPAT5, Q9NUQ2); Phosphatidate cytidylyltransferase 2 (CDS2, O95674); CDP-diacylglycerol--glycerol-3-phosphate 3-phosphatidyltransferase, mitochondrial (PGS1, Q32NB8); Phosphatidylglycerophosphatase and protein-tyrosine phosphatase 1 (PTPMT1, Q8WUK0); Cardiolipin synthase (CRLS1, Q9UJA2); Glycerol-3-phosphate acyltransferase

Genes in the diagram
GPAM

Metabolites
CDP-DG(i-17:0/i-24:0); Coenzyme A; Cytidine monophosphate; Cytidine triphosphate; Dihydroxyacetone phosphate; Glycerol 3-phosphate; Hydrogen Ion; Isopentadecanoyl-CoA; LysoPA(14:0/0:0); NAD; NADH; PA(14:0/i-15:0); PG(16:0/16:0); Phosphate; Pyrophosphate; Tetradecanoyl-CoA ; Water

References
PMID 16678169, PMID 21173190, PMID 22409430, PMID 16460752, PMID 24549054, PMID 7772607, PMID 14702039, PMID 17974005